One subsystem of GCA_001729785.1 (dienerlab/2026_strain_course), a genome-scale metabolic model of an organism or community that the file does not name: 13 reactions and 4 genes.

1. 4-fumarylacetoacetate fumarylhydrolase, EC 3.7.1.2
   H2O + Fumarylacetoacetate -> H+ + Fumarate + Acetoacetate  (cytosol)
   Genes: CP017183_1_2537

2. methionine aminotransferase, EC 2.6.1.1, 2.6.1.57, 2.6.1.5, 2.6.1.27
   L-Tyrosine + 4-methylthio 2-oxobutyrate <-> L-Methionine + p-hydroxyphenylpyruvate  (cytosol)
   Genes: CP017183_1_1460 or CP017183_1_300

3. 2-keto-4-methylthiobutyrate transamination, EC 2.6.1.1, 2.6.1.57, 2.6.1.27
   L-Glutamate + 4-methylthio 2-oxobutyrate <-> 2-Oxoglutarate + L-Methionine  (cytosol)
   Genes: CP017183_1_1460 or CP017183_1_300 or CP017183_1_4165
   KEGG R07396; MetaNetX MNXR95923

4. L-Aspartate:2-oxoglutarate aminotransferase, EC 2.6.1.1, 2.6.1.57, 2.6.1.27
   2-Oxoglutarate + L-Aspartate <-> L-Glutamate + Oxaloacetate  (cytosol)
   Genes: CP017183_1_1460 or CP017183_1_300 or CP017183_1_4165
   KEGG R00355; MetaNetX MNXR96079

5. L-Tryptophan:2-oxoglutarate aminotransferase, EC 2.6.1.1, 2.6.1.57, 2.6.1.27
   2-Oxoglutarate + L-Tryptophan <-> L-Glutamate + Indolepyruvate  (cytosol)
   Genes: CP017183_1_1460 or CP017183_1_300 or CP017183_1_4165
   KEGG R00684; MetaNetX MNXR104947

6. L-Phenylalanine:2-oxoglutarate aminotransferase, EC 2.6.1.1, 2.6.1.57, 2.6.1.27
   2-Oxoglutarate + L-Phenylalanine <-> L-Glutamate + Phenylpyruvate  (cytosol)
   Genes: CP017183_1_1460 or CP017183_1_300 or CP017183_1_4165
   MetaNetX MNXR102631

7. L-Tyrosine:2-oxoglutarate aminotransferase, EC 2.6.1.1, 2.6.1.57, 2.6.1.27
   2-Oxoglutarate + L-Tyrosine <-> L-Glutamate + p-hydroxyphenylpyruvate  (cytosol)
   Genes: CP017183_1_1460 or CP017183_1_300 or CP017183_1_4165
   KEGG R00734; MetaNetX MNXR105000

8. L-Cysteine:2-oxoglutarate aminotransferase, EC 2.6.1.1, 2.6.1.57, 2.6.1.27
   2-Oxoglutarate + L-Cysteine <-> L-Glutamate + Mercaptopyruvate  (cytosol)
   Genes: CP017183_1_1460 or CP017183_1_300 or CP017183_1_4165
   KEGG R00895, R00896; MetaNetX MNXR96990

9. L-Cysteate:2-oxoglutarate aminotransferase, EC 2.6.1.1, 2.6.1.57, 2.6.1.27
   2-Oxoglutarate + L-Cysteate <-> L-Glutamate + 3-Sulfopyruvate  (cytosol)
   Genes: CP017183_1_1460 or CP017183_1_300 or CP017183_1_4165
   KEGG R02433; MetaNetX MNXR95161

10. 3-Sulfino-L-alanine:2-oxoglutarate aminotransferase, EC 2.6.1.1, 2.6.1.57, 2.6.1.27
   2-Oxoglutarate + 3-Sulfinoalanine <-> L-Glutamate + 3-Sulfinopyruvate  (cytosol)
   Genes: CP017183_1_1460 or CP017183_1_300 or CP017183_1_4165
   KEGG R02619; MetaNetX MNXR107620

11. 5-Hydroxy-L-tryptophan:2-oxoglutarate aminotransferase, EC 2.6.1.1, 2.6.1.57, 2.6.1.27
   2-Oxoglutarate + 5-Hydroxy-L-tryptophan <-> L-Glutamate + 5-Hydroxyindolepyruvate  (cytosol)
   Genes: CP017183_1_1460 or CP017183_1_300 or CP017183_1_4165
   MetaNetX MNXR107675

12. L-erythro-4-Hydroxyglutamate:2-oxoglutarate aminotransferase, EC 2.6.1.1, 2.6.1.57, 2.6.1.27
   2-Oxoglutarate + (2S,4R)-2-amino-4-hydroxypentanedioate <-> L-Glutamate + (2R)-2-hydroxy-4-oxopentanedioate  (cytosol)
   Genes: CP017183_1_1460 or CP017183_1_300 or CP017183_1_4165

13. L-arogenate:2-oxoglutarate aminotransferase, EC 2.6.1.1, 2.6.1.57, 2.6.1.27
   Oxaloacetate + Pretyrosine <-> L-Aspartate + Prephenate  (cytosol)
   Genes: CP017183_1_1460 or CP017183_1_300 or CP017183_1_4165
   KEGG R01731; MetaNetX MNXR107146

Genes: CP017183_1_1460, CP017183_1_300, CP017183_1_4165, CP017183_1_2537

Subsystem: L-tyrosine degradation I